One subsystem of iCBI665 (maranasgroup/iCTH669), a genome-scale metabolic model of an organism or community that the file does not name: 4 reactions and 5 genes.
The model file names no subsystems; reactions are grouped by the subsystem or pathway that their identifiers have in BiGG, VMH, KEGG or MetaCyc, so a group may be only a fragment of its pathway.

1. 2-C-methyl-D-erythritol 2,4-cyclodiphosphate synthase, EC 4.6.1.12
   2 phospho 4 cytidine5 diphospho 2 C methyl D erythritol => 2 C methyl D erythritol2 4 cyclodiphosphate + CMP  (cytosol_0)
   Genes: CLO1313_RS02520_CDS_1 [CLO1313_RS02520] or CLO1313_RS02540_CDS_1 [CLO1313_RS02540]

2. 1-deoxy-D-xylulose-5-phosphate reductoisomerase, EC 1.1.1.267
   1 deoxy D xylulose5 phosphate + H plus + NADPH => 2 C methyl D erythritol4 phosphate + NADP  (cytosol_0)
   Genes: CLO1313_RS06185_CDS_1 [CLO1313_RS06185]

3. 2-C-methyl-D-erythritol 4-phosphate cytidylyltransferase, EC 2.7.7.60
   2 C methyl D erythritol4 phosphate + CTP => 4 cytidine5 diphospho 2 C methyl D erythritol + PPi  (cytosol_0)
   Genes: CLO1313_RS02495_CDS_1 [CLO1313_RS02495]

4. Dimethylallyl-diphosphate synthase, EC 1.17.1.2
   1 Hydroxy 2 methyl 2 butenyl 4 diphosphate + NADPH => DMAPP + H2O + NADP  (cytosol_0)
   Genes: CLO1313_RS15600_CDS_1 [CLO1313_RS15600]

Subsystem: Biosynthesis of steroids